Pathway: Microbial metabolism in diverse environments - Streptomyces sp. NL15-2K (part 3 of 3)
KEGG pathway kbu01120
Organism: Streptomyces sp. NL15-2K (Prokaryotes > Bacteria > Actinomycetota > Streptomyces)
Projected from a reference pathway through KEGG orthologs, so not all of it need apply to this organism.

Further reactions:
* 2,4,6/3,5-Pentahydroxycyclohexanone <=> 3D-3,5/4-Trihydroxycyclohexane-1,2-dione. 2,4,6/3,5-Pentahydroxycyclohexanone <=> 3D-3,5/4-Trihydroxycyclohexane-1,2-dione + H2O (R02782, EC 4.2.1.44). Catalysed by inosose dehydratase: Q4V64_17940, Q4V64_47875, Q4V64_49470.
* 3D-3,5/4-Trihydroxycyclohexane-1,2-dione <=> 5-Deoxy-D-glucuronate. 3D-3,5/4-Trihydroxycyclohexane-1,2-dione + H2O <=> 5-Deoxy-D-glucuronate (R08603, EC 3.7.1.22). Catalysed by 3D-(3,5/4)-trihydroxycyclohexane-1,2-dione acylhydrolase (decyclizing): iolD (Q4V64_17920), iolD (Q4V64_47840).
* 5-Deoxy-D-glucuronate <=> 2-Deoxy-5-keto-D-gluconic acid (R08503, EC 5.3.1.30). Catalysed by 5-deoxy-glucuronate isomerase: iolB (Q4V64_17925), iolB (Q4V64_47845).
* 2-Deoxy-5-keto-D-gluconic acid <=> 2-Deoxy-5-keto-D-gluconic acid 6-phosphate. 2-Deoxy-5-keto-D-gluconic acid + ATP <=> 2-Deoxy-5-keto-D-gluconic acid 6-phosphate + ADP (R05661, EC 2.7.1.92). Catalysed by 5-dehydro-2-deoxygluconokinase: iolC (Q4V64_17935), iolC (Q4V64_47855).
* 4-Methoxybenzoate <=> 4-Hydroxybenzoate. 4-Methoxybenzoate + Reduced acceptor + Oxygen <=> 4-Hydroxybenzoate + Formaldehyde + Acceptor + H2O (R01306, EC 1.14.99.15). Catalysed by 4-methoxybenzoate monooxygenase (O-demethylating): Q4V64_03985.
* Benzoyl phosphate <=> Benzoate. Benzoyl phosphate + H2O <=> Benzoate + Orthophosphate (R01421, EC 3.6.1.7). Catalysed by acylphosphatase: Q4V64_37680.
* Cholesterol <=> Cholest-4-en-3-one. Cholesterol + Oxygen <=> Cholest-4-en-3-one + Hydrogen peroxide (R01459, EC 1.1.3.6). Catalysed by cholesterol oxidase: Q4V64_13300, Q4V64_31710.
* Cholest-4-en-3-one <=> Delta4-Dafachronic acid. Cholest-4-en-3-one + 6 Reduced ferredoxin + 6 H+ + 3 Oxygen <=> Delta4-Dafachronic acid + 6 Oxidized ferredoxin + 4 H2O (R11357, EC 1.14.15.29). Catalysed by cholest-4-en-3-one 26-monooxygenase: Q4V64_14820.
* Delta4-Dafachronic acid <=> (25S)-3-Oxocholest-4-en-26-oyl-CoA. ATP + Delta4-Dafachronic acid + CoA <=> AMP + Diphosphate + (25S)-3-Oxocholest-4-en-26-oyl-CoA (R10770, EC 6.2.1.42). Catalysed by 3-oxocholest-4-en-26-oate---CoA ligase: Q4V64_51665.
* (25S)-3-Oxocholest-4-en-26-oyl-CoA <=> 3-Oxocholest-4,24-dien-26-oyl-CoA. (25S)-3-Oxocholest-4-en-26-oyl-CoA + Acceptor <=> 3-Oxocholest-4,24-dien-26-oyl-CoA + Reduced acceptor (R13463, EC 1.3.99.-). Catalysed by 3-oxocholest-4-en-26-oyl-CoA dehydrogenase alpha subunit: Q4V64_50470; 3-oxocholest-4-en-26-oyl-CoA dehydrogenase beta subunit: Q4V64_26095.
* (25R)-3-Oxocholest-4-en-26-oate <=> (25R)-3-Oxocholest-4-en-26-oyl-CoA. (25R)-3-Oxocholest-4-en-26-oate + ATP + CoA <=> (25R)-3-Oxocholest-4-en-26-oyl-CoA + AMP + Diphosphate (R13461, EC 6.2.1.42). Catalysed by 3-oxocholest-4-en-26-oate---CoA ligase: Q4V64_51665.
* Pyridoxine <=> Pyridoxal. Pyridoxine + NADP+ <=> Pyridoxal + NADPH + H+ (R01708, EC 1.1.1.65). Catalysed by pyridoxine 4-dehydrogenase: Q4V64_12735, Q4V64_51860.
* Pyridoxamine <=> Pyridoxal. Pyridoxamine + H2O + Oxygen <=> Pyridoxal + Ammonia + Hydrogen peroxide (R01710, EC 1.4.3.5). Catalysed by pyridoxamine 5'-phosphate oxidase: Q4V64_22725, pdxH (Q4V64_22950).
* Pyridoxine <=> Pyridoxal. Pyridoxine + Oxygen <=> Pyridoxal + Hydrogen peroxide (R01711, EC 1.4.3.5). Catalysed by pyridoxamine 5'-phosphate oxidase: Q4V64_22725, pdxH.
* L-Homoserine <=> O-Phospho-L-homoserine. ATP + L-Homoserine <=> ADP + O-Phospho-L-homoserine (R01771, EC 2.7.1.39). Catalysed by homoserine kinase: thrB (Q4V64_35920).
* O-Phospho-L-homoserine <=> L-Threonine. O-Phospho-L-homoserine + H2O <=> L-Threonine + Orthophosphate (R01466, EC 4.2.3.1). Catalysed by threonine synthase: thrC (Q4V64_23455), thrC (Q4V64_35915).
* L-Threonine <=> Glycine. L-Threonine <=> Glycine + Acetaldehyde (R00751, EC 4.1.2.48). Catalysed by threonine aldolase: Q4V64_48685.
* L-Homoserine <=> L-Aspartate 4-semialdehyde. L-Homoserine + NAD+ <=> L-Aspartate 4-semialdehyde + NADH + H+ (R01773, EC 1.1.1.3). Catalysed by homoserine dehydrogenase: Q4V64_35885, Q4V64_35910.
* L-Homoserine <=> L-Aspartate 4-semialdehyde. L-Homoserine + NADP+ <=> L-Aspartate 4-semialdehyde + NADPH + H+ (R01775, EC 1.1.1.3). Catalysed by homoserine dehydrogenase: Q4V64_35885, Q4V64_35910.
* L-Homoserine <=> O-Succinyl-L-homoserine. Succinyl-CoA + L-Homoserine <=> CoA + O-Succinyl-L-homoserine (R01777, EC 2.3.1.46). Catalysed by homoserine O-acetyltransferase/O-succinyltransferase: Q4V64_01535.
* 3-[(3aS,4S,7aS)-7a-Methyl-1,5-dioxo-octahydro-1H-inden-4-yl]propanoate <=> 3-[(3aS,4S,7aS)-7a-Methyl-1,5-dioxo-octahydro-1H-inden-4-yl]propanoyl-CoA. ATP + 3-[(3aS,4S,7aS)-7a-Methyl-1,5-dioxo-octahydro-1H-inden-4-yl]propanoate + CoA <=> AMP + Diphosphate + 3-[(3aS,4S,7aS)-7a-Methyl-1,5-dioxo-octahydro-1H-inden-4-yl]propanoyl-CoA (R10769, EC 6.2.1.41). Catalysed by HIP---CoA ligase: Q4V64_22670, Q4V64_51225, Q4V64_51520.
* Pectin <=> Pectate. Pectin + n H2O <=> n Methanol + Pectate (R02362, EC 3.1.1.11). Catalysed by pectinesterase: Q4V64_11730, Q4V64_11750, Q4V64_24055.
* Pectate <=> 4-(4-Deoxy-alpha-D-gluc-4-enuronosyl)-D-galacturonate. Pectate <=> 4-(4-Deoxy-alpha-D-gluc-4-enuronosyl)-D-galacturonate + Pectate (R02361, EC 4.2.2.2). Catalysed by pectate lyase: Q4V64_06605, Q4V64_11720, Q4V64_11735, Q4V64_11770, Q4V64_26560, Q4V64_48560; pectate lyase: Q4V64_04605, Q4V64_11700, Q4V64_48555.
* L-Rhamnose <=> L-Rhamnulose (R02437, EC 5.3.1.14). Catalysed by L-rhamnose isomerase / sugar isomerase: rhaI (Q4V64_03705).
* L-Rhamnulose <=> L-Rhamnulose 1-phosphate. ATP + L-Rhamnulose <=> ADP + L-Rhamnulose 1-phosphate (R03014, EC 2.7.1.5). Catalysed by rhamnulokinase: Q4V64_03715.
* 2,4-Diketo-3-deoxy-L-fuconate <=> (S)-Lactate. 2,4-Diketo-3-deoxy-L-fuconate + H2O <=> (S)-Lactate + Pyruvate (R10691, EC 3.7.1.26). Catalysed by 2,4-didehydro-3-deoxy-L-rhamnonate hydrolase: Q4V64_39365.
* D-Mannonate <=> D-Fructuronate. D-Mannonate + NAD+ <=> D-Fructuronate + NADH + H+ (R02454, EC 1.1.1.57). Catalysed by fructuronate reductase: Q4V64_48285.
* (4R,7R)-4-Isopropenyl-7-methyl-2-oxo-oxepanone <=> (3R)-6-Hydroxy-3-isopropenyl-heptanoate. (4R,7R)-4-Isopropenyl-7-methyl-2-oxo-oxepanone + H2O <=> (3R)-6-Hydroxy-3-isopropenyl-heptanoate (R06390, EC 3.1.1.83). Catalysed by epsilon-lactone hydrolase: Q4V64_50825, Q4V64_51180.
* epsilon-Caprolactone <=> 6-Hydroxyhexanoic acid. epsilon-Caprolactone + H2O <=> 6-Hydroxyhexanoic acid (R03751, EC 3.1.1.17, 3.1.1.83). Catalysed by gluconolactonase: Q4V64_39650; epsilon-lactone hydrolase: Q4V64_50825, Q4V64_51180.
* 4-Hydroxyphenylacetate <=> 3,4-Dihydroxyphenylacetate. 4-Hydroxyphenylacetate + Oxygen + NADH + H+ <=> 3,4-Dihydroxyphenylacetate + NAD+ + H2O (R02698, EC 1.14.14.9). Catalysed by 4-hydroxyphenylacetate 3-monooxygenase: hpaB (Q4V64_50705).
* N-Succinyl-LL-2,6-diaminoheptanedioate <=> LL-2,6-Diaminoheptanedioate. N-Succinyl-LL-2,6-diaminoheptanedioate + H2O <=> Succinate + LL-2,6-Diaminoheptanedioate (R02734, EC 3.5.1.18). Catalysed by succinyl-diaminopimelate desuccinylase: dapE (Q4V64_34475).
* LL-2,6-Diaminoheptanedioate <=> meso-2,6-Diaminoheptanedioate (R02735, EC 5.1.1.7). Catalysed by diaminopimelate epimerase: dapF (Q4V64_38755).
* meso-2,6-Diaminoheptanedioate <=> L-Lysine. meso-2,6-Diaminoheptanedioate <=> L-Lysine + CO2 (R00451, EC 4.1.1.20). Catalysed by diaminopimelate decarboxylase: Q4V64_03025, Q4V64_20495, Q4V64_35580, lysA (Q4V64_35905).
* 4-Hydroxy-3-methoxy-benzaldehyde <=> Vanillate. 4-Hydroxy-3-methoxy-benzaldehyde + NAD+ + H2O <=> Vanillate + NADH + H+ (R05699, EC 1.2.1.67). Catalysed by vanillin dehydrogenase: Q4V64_44945.
* Vanillate <=> 3,4-Dihydroxybenzoate. Vanillate + Oxygen + NADH + H+ <=> 3,4-Dihydroxybenzoate + NAD+ + H2O + Formaldehyde (R05274, EC 1.14.13.82). Catalysed by vanillate monooxygenase ferredoxin subunit: Q4V64_03935, Q4V64_06415, Q4V64_33950.
* Vanillate <=> 3,4-Dihydroxybenzoate. Vanillate + Tetrahydrofolate <=> 3,4-Dihydroxybenzoate + 5-Methyltetrahydrofolate (R10136, EC 2.1.1.341). Catalysed by vanillate/3-O-methylgallate O-demethylase: Q4V64_39625.
* L-Fuculose 1-phosphate <=> (S)-Lactaldehyde + Glycerone phosphate. L-Fuculose 1-phosphate <=> Glycerone phosphate + (S)-Lactaldehyde (R02262, EC 4.1.2.17). Catalysed by L-fuculose-phosphate aldolase: Q4V64_11410.
* D-Fructose <=> D-Fructose 1-phosphate. Protein N(pi)-phospho-L-histidine + D-Fructose <=> Protein histidine + D-Fructose 1-phosphate (R03232, EC 2.7.1.202). Catalysed by fructose PTS system EIIBC or EIIC component: Q4V64_21540.
* 2-Carboxy-2,5-dihydro-5-oxofuran-2-acetate <=> 3-Carboxy-cis,cis-muconate (R03307, EC 5.5.1.2). Catalysed by 3-carboxy-cis,cis-muconate cycloisomerase: pcaB (Q4V64_46765).
* 2-Carboxy-2,5-dihydro-5-oxofuran-2-acetate <=> 2-Oxo-2,3-dihydrofuran-5-acetate. 2-Carboxy-2,5-dihydro-5-oxofuran-2-acetate <=> 2-Oxo-2,3-dihydrofuran-5-acetate + CO2 (R03470, EC 4.1.1.44). Catalysed by 4-carboxymuconolactone decarboxylase: Q4V64_06320, pcaC (Q4V64_44005), pcaC (Q4V64_46755), Q4V64_51115, Q4V64_51455; 3-oxoadipate enol-lactonase / 4-carboxymuconolactone decarboxylase: pcaD, pcaC.
* D-Allose 6-phosphate <=> D-Allulose 6-phosphate (R09030, EC 5.3.1.6). Catalysed by ribose 5-phosphate isomerase B: Q4V64_17030, Q4V64_49695.
* 3-Hydroxy-3-(4-methylpent-3-en-1-yl)glutaryl-CoA <=> 7-Methyl-3-oxo-6-octenoyl-CoA. 3-Hydroxy-3-(4-methylpent-3-en-1-yl)glutaryl-CoA <=> 7-Methyl-3-oxo-6-octenoyl-CoA + Acetate (R08090, EC 4.1.3.4). Catalysed by hydroxymethylglutaryl-CoA lyase: Q4V64_18420.
* 7-Methyl-3-oxo-6-octenoyl-CoA <=> 5-Methylhex-4-enoyl-CoA + Acetyl-CoA. 7-Methyl-3-oxo-6-octenoyl-CoA + CoA <=> 5-Methylhex-4-enoyl-CoA + Acetyl-CoA (R08091, EC 2.3.1.16). Catalysed by acetyl-CoA acyltransferase: Q4V64_12700, Q4V64_14815, Q4V64_07680, Q4V64_39830, Q4V64_51505.
* (2E)-5-Methylhexa-2,4-dienoyl-CoA <=> 3-Hydroxy-5-methylhex-4-enoyl-CoA. (2E)-5-Methylhexa-2,4-dienoyl-CoA + H2O <=> 3-Hydroxy-5-methylhex-4-enoyl-CoA (R08093, EC 4.2.1.17). Catalysed by enoyl-CoA hydratase: Q4V64_36605; 3-hydroxyacyl-CoA dehydrogenase / enoyl-CoA hydratase / 3-hydroxybutyryl-CoA epimerase: Q4V64_46950.
* 3-Hydroxy-5-methylhex-4-enoyl-CoA <=> 5-Methyl-3-oxo-4-hexenoyl-CoA. 3-Hydroxy-5-methylhex-4-enoyl-CoA + NAD+ <=> 5-Methyl-3-oxo-4-hexenoyl-CoA + NADH + H+ (R08094, EC 1.1.1.35). Catalysed by 3-hydroxyacyl-CoA dehydrogenase / enoyl-CoA hydratase / 3-hydroxybutyryl-CoA epimerase: Q4V64_46950.
* 5-Methyl-3-oxo-4-hexenoyl-CoA <=> 3-Methylcrotonyl-CoA. 5-Methyl-3-oxo-4-hexenoyl-CoA + CoA <=> 3-Methylcrotonyl-CoA + Acetyl-CoA (R08095, EC 2.3.1.16). Catalysed by acetyl-CoA acyltransferase: Q4V64_12700, Q4V64_14815, Q4V64_07680, Q4V64_39830, Q4V64_51505.
* 2-Chloromaleylacetate <=> 2-Maleylacetate. 2-Chloromaleylacetate + NADH <=> 2-Maleylacetate + NAD+ + Cl- (R05355, EC 1.3.1.32). Catalysed by maleylacetate reductase: Q4V64_04035, Q4V64_33930, Q4V64_47930.
* O-Phospho-L-serine <=> 3-Phosphonooxypyruvate. O-Phospho-L-serine + 2-Oxoglutarate <=> 3-Phosphonooxypyruvate + L-Glutamate (R04173, EC 2.6.1.52). Catalysed by phosphoserine aminotransferase: serC (Q4V64_23020).
* 2,3,4,5-Tetrahydrodipicolinate <=> (2S,4S)-4-Hydroxy-2,3,4,5-tetrahydrodipicolinate. 2,3,4,5-Tetrahydrodipicolinate + NAD+ + H2O <=> (2S,4S)-4-Hydroxy-2,3,4,5-tetrahydrodipicolinate + NADH + H+ (R04198, EC 1.17.1.8). Catalysed by 4-hydroxy-tetrahydrodipicolinate reductase: dapB (Q4V64_38435).
* 2,3,4,5-Tetrahydrodipicolinate <=> (2S,4S)-4-Hydroxy-2,3,4,5-tetrahydrodipicolinate. 2,3,4,5-Tetrahydrodipicolinate + NADP+ + H2O <=> (2S,4S)-4-Hydroxy-2,3,4,5-tetrahydrodipicolinate + NADPH + H+ (R04199, EC 1.17.1.8). Catalysed by 4-hydroxy-tetrahydrodipicolinate reductase: dapB.
* Protoanemonin <=> cis-Acetylacrylate. Protoanemonin + H2O <=> cis-Acetylacrylate (R05510, EC 3.1.1.45). Catalysed by carboxymethylenebutenolidase: Q4V64_00475, Q4V64_01400, Q4V64_39585, Q4V64_52400.
* 2-Bromomaleylacetate <=> 2-Maleylacetate. 2-Bromomaleylacetate + NADH + H+ <=> 2-Maleylacetate + NAD+ + Bromide (R07781, EC 1.3.1.32). Catalysed by maleylacetate reductase: Q4V64_04035, Q4V64_33930, Q4V64_47930.
* 2,3,4,5-Tetrahydrodipicolinate <=> N-Succinyl-2-L-amino-6-oxoheptanedioate. Succinyl-CoA + 2,3,4,5-Tetrahydrodipicolinate + H2O <=> CoA + N-Succinyl-2-L-amino-6-oxoheptanedioate (R04365, EC 2.3.1.117). Catalysed by 2,3,4,5-tetrahydropyridine-2,6-dicarboxylate N-succinyltransferase: dapD (Q4V64_11985).
* N-Succinyl-LL-2,6-diaminoheptanedioate <=> N-Succinyl-2-L-amino-6-oxoheptanedioate. N-Succinyl-LL-2,6-diaminoheptanedioate + 2-Oxoglutarate <=> N-Succinyl-2-L-amino-6-oxoheptanedioate + L-Glutamate (R04475, EC 2.6.1.17). Catalysed by acetylornithine/N-succinyldiaminopimelate aminotransferase: Q4V64_09665; N-succinyldiaminopimelate aminotransferase: Q4V64_28400.
* cis-4-Carboxymethylenebut-2-en-4-olide <=> 2-Maleylacetate. cis-4-Carboxymethylenebut-2-en-4-olide + H2O <=> 2-Maleylacetate (R03893, EC 3.1.1.45). Catalysed by carboxymethylenebutenolidase: Q4V64_00475, Q4V64_01400, Q4V64_39585, Q4V64_52400.
* Chloroacetaldehyde <=> Chloroacetic acid. Chloroacetaldehyde + NAD+ + H2O <=> Chloroacetic acid + NADH + H+ (R05286, EC 1.2.1.3). Catalysed by aldehyde dehydrogenase (NAD+): Q4V64_06150, Q4V64_06290, Q4V64_10535, Q4V64_14375, Q4V64_14705, Q4V64_29530, Q4V64_32880, Q4V64_44985, Q4V64_51135, Q4V64_51460.
* trans-3-Chloro-2-propene-1-ol <=> trans-3-Chloroallyl aldehyde. trans-3-Chloro-2-propene-1-ol + NAD+ <=> trans-3-Chloroallyl aldehyde + NADH + H+ (R05233, EC 1.1.1.1). Catalysed by alcohol dehydrogenase: Q4V64_45135; S-(hydroxymethyl)glutathione dehydrogenase / alcohol dehydrogenase: Q4V64_10530, Q4V64_14595; alcohol dehydrogenase, propanol-preferring: Q4V64_05175, Q4V64_49150, Q4V64_51955.
* trans-3-Chloroallyl aldehyde <=> trans-3-Chloroacrylic acid. trans-3-Chloroallyl aldehyde + H2O <=> trans-3-Chloroacrylic acid + 2 H+ (R05237, EC 1.2.1.3). Catalysed by aldehyde dehydrogenase (NAD+): Q4V64_06150, Q4V64_06290, Q4V64_10535, Q4V64_14375, Q4V64_14705, Q4V64_29530, Q4V64_32880, Q4V64_44985, Q4V64_51135, Q4V64_51460.
* cis-3-Chloro-2-propene-1-ol <=> cis-3-Chloroallyl aldehyde. cis-3-Chloro-2-propene-1-ol + NAD+ <=> cis-3-Chloroallyl aldehyde + NADH + H+ (R05234, EC 1.1.1.1). Catalysed by alcohol dehydrogenase: Q4V64_45135; S-(hydroxymethyl)glutathione dehydrogenase / alcohol dehydrogenase: Q4V64_10530, Q4V64_14595; alcohol dehydrogenase, propanol-preferring: Q4V64_05175, Q4V64_49150, Q4V64_51955.
* cis-3-Chloroallyl aldehyde <=> cis-3-Chloroacrylic acid. cis-3-Chloroallyl aldehyde + H2O <=> cis-3-Chloroacrylic acid + 2 H+ (R05238, EC 1.2.1.3). Catalysed by aldehyde dehydrogenase (NAD+): Q4V64_06150, Q4V64_06290, Q4V64_10535, Q4V64_14375, Q4V64_14705, Q4V64_29530, Q4V64_32880, Q4V64_44985, Q4V64_51135, Q4V64_51460.
* 2,4-Dichlorophenol <=> 3,5-Dichlorocatechol. 2,4-Dichlorophenol + Oxygen + NADPH + H+ <=> 3,5-Dichlorocatechol + NADP+ + H2O (R03997, EC 1.14.13.20). Catalysed by 2,4-dichlorophenol 6-monooxygenase: Q4V64_48910.
* Benzoylacetyl-CoA <=> Benzoyl-CoA. Benzoylacetyl-CoA + CoA <=> Benzoyl-CoA + Acetyl-CoA (R05506, EC 2.3.1.16). Catalysed by acetyl-CoA acyltransferase: Q4V64_12700, Q4V64_14815, Q4V64_07680, Q4V64_39830, Q4V64_51505.
* 3-(2,3-Dihydroxyphenyl)propanoate <=> 2-Hydroxy-6-oxonona-2,4-diene-1,9-dioate. 3-(2,3-Dihydroxyphenyl)propanoate + Oxygen <=> 2-Hydroxy-6-oxonona-2,4-diene-1,9-dioate (R04376, EC 1.13.11.16). Catalysed by 2,3-dihydroxyphenylpropionate 1,2-dioxygenase: Q4V64_45120.
* 3-(3-Hydroxyphenyl)propanoic acid <=> 3-(2,3-Dihydroxyphenyl)propanoate. 3-(3-Hydroxyphenyl)propanoic acid + Oxygen + NADH + H+ <=> 3-(2,3-Dihydroxyphenyl)propanoate + H2O + NAD+ (R06786, EC 1.14.13.127). Catalysed by 3-(3-hydroxy-phenyl)propionate hydroxylase: Q4V64_06250, Q4V64_32135, Q4V64_38605, Q4V64_50535, Q4V64_50575.
* Phenylpropanoate <=> cis-3-(Carboxy-ethyl)-3,5-cyclo-hexadiene-1,2-diol. Phenylpropanoate + Oxygen + NADH + H+ <=> cis-3-(Carboxy-ethyl)-3,5-cyclo-hexadiene-1,2-diol + NAD+ (R06782, EC 1.14.12.19). Catalysed by 3-phenylpropionate/trans-cinnamate dioxygenase ferredoxin reductase component: Q4V64_13170, Q4V64_15890, Q4V64_20705, Q4V64_42940, Q4V64_43055; 3-phenylpropionate/trans-cinnamate dioxygenase ferredoxin component: Q4V64_08675, Q4V64_12035, Q4V64_20710, Q4V64_50680.
* 4-Chlorophenol <=> 4-Chlorocatechol. 4-Chlorophenol + Oxygen + NADPH + H+ <=> 4-Chlorocatechol + NADP+ + H2O (R05441, EC 1.14.13.20). Catalysed by 2,4-dichlorophenol 6-monooxygenase: Q4V64_48910.
* 4-Chlorocatechol <=> 3-Chloro-cis,cis-muconate. 4-Chlorocatechol + Oxygen <=> 3-Chloro-cis,cis-muconate (R04258, EC 1.13.11.1). Catalysed by catechol 1,2-dioxygenase: Q4V64_04790.
* cis-2-Chloro-4-carboxymethylenebut-2-en-1,4-olide <=> 2-Chloromaleylacetate. cis-2-Chloro-4-carboxymethylenebut-2-en-1,4-olide + H2O <=> 2-Chloromaleylacetate (R05511, EC 3.1.1.45). Catalysed by carboxymethylenebutenolidase: Q4V64_00475, Q4V64_01400, Q4V64_39585, Q4V64_52400.
* trans-4-Carboxymethylenebut-2-en-4-olide <=> 2-Maleylacetate. trans-4-Carboxymethylenebut-2-en-4-olide + H2O <=> 2-Maleylacetate (R06838, EC 3.1.1.45). Catalysed by carboxymethylenebutenolidase: Q4V64_00475, Q4V64_01400, Q4V64_39585, Q4V64_52400.
* Urea-1-carboxylate <=> CO2. Urea-1-carboxylate + H2O <=> 2 CO2 + 2 Ammonia (R00005, EC 3.5.1.54). Catalysed by allophanate hydrolase: atzF (Q4V64_10005).
* D-Mannonate <=> 2-Dehydro-3-deoxy-D-gluconate. D-Mannonate <=> 2-Dehydro-3-deoxy-D-gluconate + H2O (R05606, EC 4.2.1.8). Catalysed by mannonate dehydratase: manD (Q4V64_48290).
* (4S,7R)-4-Isopropenyl-7-methyl-2-oxo-oxepanone <=> (3S)-6-Hydroxy-3-isopropenyl-heptanoate. (4S,7R)-4-Isopropenyl-7-methyl-2-oxo-oxepanone + H2O <=> (3S)-6-Hydroxy-3-isopropenyl-heptanoate (R06392, EC 3.1.1.83). Catalysed by epsilon-lactone hydrolase: Q4V64_50825, Q4V64_51180.
* Limonene-1,2-epoxide <=> Limonene-1,2-diol. Limonene-1,2-epoxide + H2O <=> Limonene-1,2-diol (R05784, EC 3.3.2.8). Catalysed by limonene-1,2-epoxide hydrolase: Q4V64_42375.
* 2,5-Dichloro-carboxymethylenebut-2-en-4-olide <=> 2,5-Dichloro-4-oxohex-2-enedioate. 2,5-Dichloro-carboxymethylenebut-2-en-4-olide + H2O <=> 2,5-Dichloro-4-oxohex-2-enedioate (R06835, EC 3.1.1.45). Catalysed by carboxymethylenebutenolidase: Q4V64_00475, Q4V64_01400, Q4V64_39585, Q4V64_52400.
* 2,5-Dichloro-4-oxohex-2-enedioate <=> 2-Chloro-3-oxoadipate. 2,5-Dichloro-4-oxohex-2-enedioate + 2 NADH + 2 H+ <=> 2-Chloro-3-oxoadipate + Hydrochloric acid + 2 NAD+ (R06848, EC 1.3.1.32). Catalysed by maleylacetate reductase: Q4V64_04035, Q4V64_33930, Q4V64_47930.
* 1-Hydroxymethylnaphthalene <=> 1-Naphthaldehyde. 1-Hydroxymethylnaphthalene + NAD+ <=> 1-Naphthaldehyde + NADH + H+ (R06917, EC 1.1.1.1). Catalysed by alcohol dehydrogenase: Q4V64_45135; S-(hydroxymethyl)glutathione dehydrogenase / alcohol dehydrogenase: Q4V64_10530, Q4V64_14595; alcohol dehydrogenase, propanol-preferring: Q4V64_05175, Q4V64_49150, Q4V64_51955.
* (2-Naphthyl)methanol <=> 2-Naphthaldehyde. (2-Naphthyl)methanol + NAD+ <=> 2-Naphthaldehyde + NADH + H+ (R06927, EC 1.1.1.1). Catalysed by alcohol dehydrogenase: Q4V64_45135; S-(hydroxymethyl)glutathione dehydrogenase / alcohol dehydrogenase: Q4V64_10530, Q4V64_14595; alcohol dehydrogenase, propanol-preferring: Q4V64_05175, Q4V64_49150, Q4V64_51955.
* Phenylacetonitrile <=> 2-Phenylacetamide. Phenylacetonitrile + H2O <=> 2-Phenylacetamide (R07854, EC 4.2.1.84). Catalysed by nitrile hydratase subunit alpha: nthA; nitrile hydratase subunit beta: nthB.
* 2-Phenylacetamide <=> Phenylacetic acid. 2-Phenylacetamide + H2O <=> Phenylacetic acid + Ammonia (R02540, EC 3.5.1.4). Catalysed by amidase: Q4V64_04945, Q4V64_05460, Q4V64_18015, Q4V64_23095, Q4V64_34080, Q4V64_49960, Q4V64_50920, Q4V64_50925.
* Bromoxynil <=> 3,5-Dibromo-4-hydroxybenzamide. Bromoxynil + H2O <=> 3,5-Dibromo-4-hydroxybenzamide (R07780, EC 4.2.1.84). Catalysed by nitrile hydratase subunit alpha: nthA; nitrile hydratase subunit beta: nthB.
* Benzonitrile <=> Benzamide. Benzonitrile + H2O <=> Benzamide (R05596, EC 4.2.1.84). Catalysed by nitrile hydratase subunit alpha: nthA; nitrile hydratase subunit beta: nthB.
* Benzamide <=> Benzoate. Benzamide + H2O <=> Benzoate + Ammonia (R05590, EC 3.5.1.4). Catalysed by amidase: Q4V64_04945, Q4V64_05460, Q4V64_18015, Q4V64_23095, Q4V64_34080, Q4V64_49960, Q4V64_50920, Q4V64_50925.
* Trinitrotoluene <=> 4-Hydroxylamino-2,6-dinitrotoluene. Trinitrotoluene + 2 NADPH + 2 H+ <=> 4-Hydroxylamino-2,6-dinitrotoluene + 2 NADP+ + H2O (R08014, EC 1.-.-.-). Catalysed by N-ethylmaleimide reductase: Q4V64_04245.
* 2,4-Diamino-6-nitrotoluene <=> 2,4-Diamino-6-hydroxylaminotoluene (R08034, EC 1.12.99.6). Catalysed by hydrogenase large subunit: Q4V64_49890; hydrogenase small subunit: Q4V64_49885.
* Trinitrotoluene <=> 4-Hydroxylamino-2,6-dinitrotoluene. Trinitrotoluene + 2 NADH + 2 H+ <=> 4-Hydroxylamino-2,6-dinitrotoluene + 2 NAD+ + H2O (R08017, EC 1.-.-.-). Catalysed by N-ethylmaleimide reductase: Q4V64_04245.
* Trinitrotoluene <=> 2-Hydroxylamino-4,6-dinitrotoluene. Trinitrotoluene + 2 NADH + 2 H+ <=> 2-Hydroxylamino-4,6-dinitrotoluene + 2 NAD+ + H2O (R08042, EC 1.-.-.-). Catalysed by N-ethylmaleimide reductase: Q4V64_04245.
* 3-Fluorocatechol <=> 2-Fluoro-cis,cis-muconate. 3-Fluorocatechol + Oxygen <=> 2-Fluoro-cis,cis-muconate (R08114, EC 1.13.11.1). Catalysed by catechol 1,2-dioxygenase: Q4V64_04790.
* 5-Fluoromuconolactone <=> 2-Maleylacetate. 5-Fluoromuconolactone + H2O <=> 2-Maleylacetate + Hydrofluoric acid (R08120, EC 3.1.1.45). Catalysed by carboxymethylenebutenolidase: Q4V64_00475, Q4V64_01400, Q4V64_39585, Q4V64_52400.
* 4-Fluorocatechol <=> 3-Fluoro-cis,cis-muconate. 4-Fluorocatechol + Oxygen <=> 3-Fluoro-cis,cis-muconate (R08115, EC 1.13.11.1). Catalysed by catechol 1,2-dioxygenase: Q4V64_04790.
* 4-Fluoromuconolactone <=> 2-Maleylacetate. 4-Fluoromuconolactone + H2O <=> 2-Maleylacetate + Hydrofluoric acid (R08121, EC 3.1.1.45). Catalysed by carboxymethylenebutenolidase: Q4V64_00475, Q4V64_01400, Q4V64_39585, Q4V64_52400.
* L-Fucose <=> L-Fucono-1,5-lactone. L-Fucose + NAD+ <=> L-Fucono-1,5-lactone + NADH + H+ (R08926, EC 1.1.1.122). Catalysed by D-threo-aldose 1-dehydrogenase: Q4V64_05420.
* L-Fucono-1,5-lactone <=> L-Fuconate. L-Fucono-1,5-lactone + H2O <=> L-Fuconate (R10689, EC 3.1.1.120). Catalysed by L-fucono-1,5-lactonase: Q4V64_05410.
* L-Fuconate <=> 2-Dehydro-3-deoxy-L-fuconate. L-Fuconate <=> 2-Dehydro-3-deoxy-L-fuconate + H2O (R03688, EC 4.2.1.68). Catalysed by L-fuconate dehydratase: Q4V64_05430.
* Tetrachlorocatechol <=> Tetrachloro-cis,cis-muconate. Tetrachlorocatechol + Oxygen <=> Tetrachloro-cis,cis-muconate (R09134, EC 1.13.11.1). Catalysed by catechol 1,2-dioxygenase: Q4V64_04790.
* 2,3,5-Trichlorodienelactone <=> 2,3,5-Trichloromaleylacetate. 2,3,5-Trichlorodienelactone + H2O <=> 2,3,5-Trichloromaleylacetate (R09136, EC 3.1.1.45). Catalysed by carboxymethylenebutenolidase: Q4V64_00475, Q4V64_01400, Q4V64_39585, Q4V64_52400.
* 2,3,5-Trichloromaleylacetate <=> 2,4-Dichloro-3-oxoadipate. 2,3,5-Trichloromaleylacetate + 2 NADH + 2 H+ <=> 2,4-Dichloro-3-oxoadipate + 2 NAD+ + Hydrochloric acid (R09137, EC 1.3.1.32). Catalysed by maleylacetate reductase: Q4V64_04035, Q4V64_33930, Q4V64_47930.
* 2,3,5-Trichloromaleylacetate <=> 2,4-Dichloro-3-oxoadipate. 2,3,5-Trichloromaleylacetate + 2 NADPH + 2 H+ <=> 2,4-Dichloro-3-oxoadipate + 2 NADP+ + Hydrochloric acid (R09138, EC 1.3.1.32). Catalysed by maleylacetate reductase: Q4V64_04035, Q4V64_33930, Q4V64_47930.
* 3-Chloro-2-methyldienelactone <=> 3-Chloro-2-methylmaleylacetate. 3-Chloro-2-methyldienelactone + H2O <=> 3-Chloro-2-methylmaleylacetate (R09220, EC 3.1.1.45). Catalysed by carboxymethylenebutenolidase: Q4V64_00475, Q4V64_01400, Q4V64_39585, Q4V64_52400.
* 2-Chloro-5-methyl-cis-dienelactone <=> 2-Chloro-5-methylmaleylacetate. 2-Chloro-5-methyl-cis-dienelactone + H2O <=> 2-Chloro-5-methylmaleylacetate (R09222, EC 3.1.1.45). Catalysed by carboxymethylenebutenolidase: Q4V64_00475, Q4V64_01400, Q4V64_39585, Q4V64_52400.
* 2-Chloro-5-methylmaleylacetate <=> 5-Methylmaleylacetate. 2-Chloro-5-methylmaleylacetate + NADH + H+ <=> 5-Methylmaleylacetate + NAD+ + Hydrochloric acid (R09223, EC 1.3.1.32). Catalysed by maleylacetate reductase: Q4V64_04035, Q4V64_33930, Q4V64_47930.
* 5-Methylmaleylacetate <=> 2-Methyl-3-oxoadipate. 5-Methylmaleylacetate + NADH + H+ <=> 2-Methyl-3-oxoadipate + NAD+ (R09224, EC 1.3.1.32). Catalysed by maleylacetate reductase: Q4V64_04035, Q4V64_33930, Q4V64_47930.
* 3-O-Methylgallate <=> Gallate. 3-O-Methylgallate + Tetrahydrofolate <=> Gallate + 5-Methyltetrahydrofolate (R09271, EC 2.1.1.341). Catalysed by vanillate/3-O-methylgallate O-demethylase: Q4V64_39625.
* (4S)-Limonene-1,2-epoxide <=> (1R,2R,4S)-Limonene-1,2-diol. (4S)-Limonene-1,2-epoxide + H2O <=> (1R,2R,4S)-Limonene-1,2-diol (R09387, EC 3.3.2.8). Catalysed by limonene-1,2-epoxide hydrolase: Q4V64_42375.
* 1D-chiro-Inositol <=> 1-Keto-D-chiro-inositol. 1D-chiro-Inositol + NAD+ <=> 1-Keto-D-chiro-inositol + NADH + H+ (R09951, EC 1.1.1.369). Catalysed by myo-inositol 2-dehydrogenase / D-chiro-inositol 1-dehydrogenase: Q4V64_42545, Q4V64_47880, Q4V64_47890, Q4V64_49460.
* Methanesulfonic acid <=> Sulfite. Methanesulfonic acid + Reduced FMN + Oxygen <=> FMN + Sulfite + H2O + Formaldehyde (R10206, EC 1.14.14.34, 1.14.14.5). Catalysed by FMN reductase: ssuE (Q4V64_01325), Q4V64_15700, ssuE (Q4V64_41420); alkanesulfonate monooxygenase: Q4V64_01280, Q4V64_01315, Q4V64_41390, Q4V64_48215, Q4V64_50105.
* 3,24-Dioxocholest-4-en-26-oyl-CoA <=> 3-Oxochol-4-en-24-oyl-CoA. 3,24-Dioxocholest-4-en-26-oyl-CoA + CoA <=> 3-Oxochol-4-en-24-oyl-CoA + Propanoyl-CoA (R13467, EC 2.3.1.16). Catalysed by acetyl-CoA acyltransferase: Q4V64_12700, Q4V64_14815, Q4V64_07680, Q4V64_39830, Q4V64_51505.
* 3,22-Dioxochol-4-en-24-oyl-CoA <=> 3-Oxopregnene-20-carboxyl-CoA. 3,22-Dioxochol-4-en-24-oyl-CoA + CoA <=> 3-Oxopregnene-20-carboxyl-CoA + Acetyl-CoA (R13471, EC 2.3.1.16). Catalysed by acetyl-CoA acyltransferase: Q4V64_12700, Q4V64_14815, Q4V64_07680, Q4V64_39830, Q4V64_51505.
* 3-Oxo-4,17-pregnadiene-20-carboxyl-CoA <=> 17-Hydroxy-3-oxo-4-pregnene-20-carboxyl-CoA. 3-Oxo-4,17-pregnadiene-20-carboxyl-CoA + H2O <=> 17-Hydroxy-3-oxo-4-pregnene-20-carboxyl-CoA (R13473, EC 4.2.1.-). Catalysed by 3-oxo-4,17-pregnadiene-20-carboxyl-CoA hydratase alpha subunit: Q4V64_25370; 3-oxo-4,17-pregnadiene-20-carboxyl-CoA hydratase beta subunit: Q4V64_25365.
* 17-Hydroxy-3-oxo-4-pregnene-20-carboxyl-CoA <=> Androstenedione. 17-Hydroxy-3-oxo-4-pregnene-20-carboxyl-CoA <=> Androstenedione + Propanoyl-CoA (R13474, EC 4.1.3.-). Catalysed by 17-hydroxy-3-oxo-4-pregnene-20-carboxyl-CoA lyase: Q4V64_25360.
* 3-[(3aS,4S,5R,7aS)-5-Hydroxy-7a-methyl-1-oxooctahydro-1H-inden-4-yl]-3-oxopropanoyl-CoA <=> (3aS,4S,5R,7aS)-5-Hydroxy-7a-methyl-1-oxooctahydro-1H-indene-4-carboxyl-CoA + Acetyl-CoA. 3-[(3aS,4S,5R,7aS)-5-Hydroxy-7a-methyl-1-oxooctahydro-1H-inden-4-yl]-3-oxopropanoyl-CoA + CoA <=> (3aS,4S,5R,7aS)-5-Hydroxy-7a-methyl-1-oxooctahydro-1H-indene-4-carboxyl-CoA + Acetyl-CoA (R13479, EC 2.3.1.16). Catalysed by acetyl-CoA acyltransferase: Q4V64_12700, Q4V64_14815, Q4V64_07680, Q4V64_39830, Q4V64_51505.
* 9-Carboxy-6-methyl-3,7-dioxononanoyl-CoA <=> 7-Carboxy-4-methyl-5-oxoheptanoyl-CoA. 9-Carboxy-6-methyl-3,7-dioxononanoyl-CoA + CoA <=> 7-Carboxy-4-methyl-5-oxoheptanoyl-CoA + Acetyl-CoA (R13483, EC 2.3.1.16). Catalysed by acetyl-CoA acyltransferase: Q4V64_12700, Q4V64_14815, Q4V64_07680, Q4V64_39830, Q4V64_51505.
* Guanidine <=> Carboxyguanidine. ATP + Guanidine + HCO3- <=> ADP + Orthophosphate + Carboxyguanidine (R13626, EC 6.3.4.26). Catalysed by urea/guanidine carboxylase: Q4V64_10000.

Other genes on the map:
* Q4V64_42935: 2Fe-2S iron-sulfur cluster-binding protein [K04755]
* Q4V64_43060: 2Fe-2S iron-sulfur cluster-binding protein [K04755]
* sfnG (Q4V64_01330): dimethyl sulfone monooxygenase SfnG [K17228; EC 1.14.14.35]

Modules complete in this genome:
* Ectoine biosynthesis, aspartate => ectoine (M00033)
* Pentose phosphate pathway (Pentose phosphate cycle) (M00004)
* Pentose phosphate pathway, oxidative phase, glucose-6P => ribulose-5P (M00006)
* Pentose phosphate pathway, non-oxidative phase, fructose-6P => ribose-5P (M00007)
* Assimilatory sulfate reduction, sulfate => H2S (M00176)
* Trans-cinnamate degradation, trans-cinnamate => acetyl-CoA (M00545)
* Phosphate acetyltransferase-acetate kinase pathway, acetyl-CoA => acetate (M00579)
* CAM (Crassulacean acid metabolism), dark (M00168)
